One subsystem of SRR9275425.asm1 (Gibbons-Lab/2021_microbiome_course_data), a genome-scale metabolic model of an organism or community that the file does not name: 73 reactions and 1 gene.
The model file names no subsystems; reactions are grouped by the subsystem or pathway that their identifiers have in BiGG, VMH, KEGG or MetaCyc, so a group may be only a fragment of its pathway.

1. 3R  3 Hydroxyacyl CoANADP oxidoreductase
   3 oxo 4Z decenoyl CoA + H+ + NADPH <=> 3 Hydroxy 4Z decenoyl CoA + NADP+  (cytosol)

2. 3 hydroxyacyl Coa dehydratase   R  3 hydroxy  4Z  decenyl CoA
   3 Hydroxy 4Z decenoyl CoA <=> 2 trans 4 cis decadienoyl CoA + H2O  (cytosol)

3. R hydroxy phenyl acyl CoA thioesterase  C101
   3 Hydroxy 4Z decenoyl CoA + H2O => 3 Hydroxy 4Z decenic acid + CoA + H+  (cytosol)
   Genes: k141_24_6

4. R 3 Hydroxyacid Acyl CoA Synthetase  C101
   3 Hydroxy 4Z decenic acid + ATP + CoA => 3 Hydroxy 4Z decenoyl CoA + AMP + Diphosphate  (cytosol)

5. R  Hydroxyacyl CoANADP oxidoreductase
   3 oxo 5Z tetradecenyl CoA + H+ + NADPH <=> 3 hydroxy 5Z tetradecenyl CoA + NADP+  (cytosol)

6. 3 hydroxyacyl Coa dehydratase   3R  3 hydroxy  5Z  tetradecenyl CoA
   3 hydroxy 5Z tetradecenyl CoA <=> H2O + Trans cis tetradeca 2 5 dienoyl CoA  (cytosol)

7. R hydroxy acyl CoA thioesterase  C141
   3 hydroxy 5Z tetradecenyl CoA + H2O => 3 hydroxy 5Z tetradecenic acid + CoA + H+  (cytosol)
   Genes: k141_24_6

8. R 3 Hydroxyacid Acyl CoA Synthetase  C141
   3 hydroxy 5Z tetradecenic acid + ATP + CoA => 3 hydroxy 5Z tetradecenyl CoA + AMP + Diphosphate  (cytosol)

9. 3R  3 Hydroxyacyl CoANADP oxidoreductase
   3 oxoheptanoyl CoA + H+ + NADPH <=> 3 Hydroxyheptanoyl CoA + NADP+  (cytosol)

10. 3 hydroxyacyl Coa dehydratase   3R  3 hydroxyheptanoyl CoA
   3 Hydroxyheptanoyl CoA <=> H2O + Hep 2 enoyl CoA  (cytosol)

11. R hydroxy acyl CoA thioesterase  C70
   3 Hydroxyheptanoyl CoA + H2O => 3 hydroxyheptanoic acid + CoA + H+  (cytosol)
   Genes: k141_24_6

12. R 3 Hydroxyacid Acyl CoA Synthetase  C70
   3 hydroxyheptanoic acid + ATP + CoA => 3 Hydroxyheptanoyl CoA + AMP + Diphosphate  (cytosol)

13. 3R  3 Hydroxyacyl CoANADP oxidoreductase
   3 Oxononanoyl CoA + H+ + NADPH <=> 3 Hydroxynonanoyl CoA + NADP+  (cytosol)

14. 3 hydroxyacyl Coa dehydratase   3R  3 hydroxynonanoyl CoA
   3 Hydroxynonanoyl CoA <=> H2O + Nona 2 enoyl CoA  (cytosol)

15. R hydroxy acyl CoA thioesterase  C90
   3 Hydroxynonanoyl CoA + H2O => 3 hydroxynonanoic acid + CoA + H+  (cytosol)
   Genes: k141_24_6

16. R 3 Hydroxyacid Acyl CoA Synthetase  C90
   3 hydroxynonanoic acid + ATP + CoA => 3 Hydroxynonanoyl CoA + AMP + Diphosphate  (cytosol)

17. R  Hydroxyacyl CoANADP oxidoreductase
   3 Oxophenyldecanoyl CoA + H+ + NADPH <=> 3 Hydroxyphenyldecanoyl CoA + NADP+  (cytosol)

18. 3 hydroxyacyl Coa dehydratase   3R  3 hydroxyphenyldecanoyl CoA
   3 Hydroxyphenyldecanoyl CoA <=> H2O + Phenyl deca 2 enoyl CoA  (cytosol)

19. R hydroxy phenyl acyl CoA thioesterase  Phenyl C100
   3 Hydroxyphenyldecanoyl CoA + H2O => 3 Hydroxy 10 phenyldecanoic acid + CoA + H+  (cytosol)
   Genes: k141_24_6

20. R 3 Hydroxyacid Acyl CoA Synthetase  Phenyl C100
   3 Hydroxy 10 phenyldecanoic acid + ATP + CoA => 3 Hydroxyphenyldecanoyl CoA + AMP + Diphosphate  (cytosol)

21. R  Hydroxyacyl CoANADP oxidoreductase
   3 Oxophenylbutanoyl CoA + H+ + NADPH <=> 3 Hydroxyphenylbutanoyl CoA + NADP+  (cytosol)

22. 3 hydroxyacyl Coa dehydratase   3R  3 hydroxyphenylbutanoyl CoA
   3 Hydroxyphenylbutanoyl CoA <=> H2O + 4 Phenyl but 2 enoyl CoA  (cytosol)

23. R hydroxy phenyl acyl CoA thioesterase  Phenyl C40
   3 Hydroxyphenylbutanoyl CoA + H2O => 3 Hydroxyphenylbutanoic acid + CoA + H+  (cytosol)
   Genes: k141_24_6

24. R 3 Hydroxyacid Acyl CoA Synthetase  Phenyl C40
   3 Hydroxyphenylbutanoic acid + ATP + CoA => 3 Hydroxyphenylbutanoyl CoA + AMP + Diphosphate  (cytosol)

25. R  Hydroxyacyl CoANADP oxidoreductase
   3 Oxophenylpentanoyl CoA + H+ + NADPH <=> 3 Hydroxyphenylpentanoyl CoA + NADP+  (cytosol)

26. 3 hydroxyacyl Coa dehydratase   3R  3 hydroxyphenylpentanoyl CoA
   3 Hydroxyphenylpentanoyl CoA <=> H2O + Phenyl pent 2 enoyl CoA  (cytosol)

27. R hydroxy phenyl acyl CoA thioesterase  Phenyl C50
   3 Hydroxyphenylpentanoyl CoA + H2O => 3 Hydroxy 5 phenylpentanoic acic + CoA + H+  (cytosol)
   Genes: k141_24_6

28. R 3 Hydroxyacid Acyl CoA Synthetase  Phenyl C50
   3 Hydroxy 5 phenylpentanoic acic + ATP + CoA => 3 Hydroxyphenylpentanoyl CoA + AMP + Diphosphate  (cytosol)

29. R  Hydroxyacyl CoANADP oxidoreductase
   3 Oxophenylhexanoyl CoA + H+ + NADPH <=> 3 Hydroxyphenylhexanoyl CoA + NADP+  (cytosol)

30. 3 hydroxyacyl Coa dehydratase   3R  3 hydroxyphenylhexanoyl CoA
   3 Hydroxyphenylhexanoyl CoA <=> H2O + Phenyl hexa 2 enoyl CoA  (cytosol)

31. R hydroxy phenyl acyl CoA thioesterase  Phenyl C60
   3 Hydroxyphenylhexanoyl CoA + H2O => 3 Hydroxy 6 phenylhexanoic acid + CoA + H+  (cytosol)
   Genes: k141_24_6

32. R 3 Hydroxyacid Acyl CoA Synthetase  Phenyl C60
   3 Hydroxy 6 phenylhexanoic acid + ATP + CoA => 3 Hydroxyphenylhexanoyl CoA + AMP + Diphosphate  (cytosol)

33. R  Hydroxyacyl CoANADP oxidoreductase
   3 Oxophenylheptanoyl CoA + H+ + NADPH <=> 3 Hydroxyphenylheptanoyl CoA + NADP+  (cytosol)

34. 3 hydroxyacyl Coa dehydratase   3R  3 hydroxyphenylheptanoyl CoA
   3 Hydroxyphenylheptanoyl CoA <=> H2O + Phenyl hepta 2 enoyl CoA  (cytosol)

35. R hydroxy phenyl acyl CoA thioesterase  Phenyl C70
   3 Hydroxyphenylheptanoyl CoA + H2O => 3 Hydroxy 7 phenylheptanoic acid + CoA + H+  (cytosol)
   Genes: k141_24_6

36. R 3 Hydroxyacid Acyl CoA Synthetase  Phenyl C70
   3 Hydroxy 7 phenylheptanoic acid + ATP + CoA => 3 Hydroxyphenylheptanoyl CoA + AMP + Diphosphate  (cytosol)

37. R  Hydroxyacyl CoANADP oxidoreductase
   3 Oxophenyloctanoyl CoA + H+ + NADPH <=> 3 Hydroxyphenyloctanoyl CoA + NADP+  (cytosol)

38. 3 hydroxyacyl Coa dehydratase   3R  3 hydroxyphenyloctanoyl CoA
   3 Hydroxyphenyloctanoyl CoA <=> H2O + Phenyl octa 2 enoyl CoA  (cytosol)

39. R hydroxy phenyl acyl CoA thioesterase  Phenyl C80
   3 Hydroxyphenyloctanoyl CoA + H2O => 3 Hydroxy 8 phenyloctanoic acid + CoA + H+  (cytosol)
   Genes: k141_24_6

40. R 3 Hydroxyacid Acyl CoA Synthetase  Phenyl C80
   3 Hydroxy 8 phenyloctanoic acid + ATP + CoA => 3 Hydroxyphenyloctanoyl CoA + AMP + Diphosphate  (cytosol)

41. R  Hydroxyacyl CoANADP oxidoreductase
   3 Oxophenylnonanoyl CoA + H+ + NADPH <=> 3 Hydroxyphenylnonanoyl CoA + NADP+  (cytosol)

42. 3 hydroxyacyl Coa dehydratase   3R  3 hydroxyphenylnonanoyl CoA
   3 Hydroxyphenylnonanoyl CoA <=> H2O + Phenyl nona 2 enoyl CoA  (cytosol)

43. R hydroxy phenyl acyl CoA thioesterase  Phenyl C90
   3 Hydroxyphenylnonanoyl CoA + H2O => 3 Hydroxy 9 phenylnonanoic acid + CoA + H+  (cytosol)
   Genes: k141_24_6

44. R 3 Hydroxyacid Acyl CoA Synthetase  Phenyl C90
   3 Hydroxy 9 phenylnonanoic acid + ATP + CoA => 3 Hydroxyphenylnonanoyl CoA + AMP + Diphosphate  (cytosol)

45. R  Hydroxyacyl CoANADP oxidoreductase
   3 Oxo 6 acetylthiohexanoyl CoA + H+ + NADPH <=> 3 Hydroxy 6 acetylthiohexanoyl CoA + NADP+  (cytosol)

46. 3 hydroxyacyl Coa dehydratase   3R  3 hydroxy 6 acetylthiohexanoyl CoA
   3 Hydroxy 6 acetylthiohexanoyl CoA <=> 6 acetylthiohex 2 enoyl CoA + H2O  (cytosol)

47. R hydroxy acetylthio acyl CoA thioesterase  Acetylthio C60
   3 Hydroxy 6 acetylthiohexanoyl CoA + H2O => 3 Hydroxy 6acetylthiohexanoic acid + CoA + H+  (cytosol)
   Genes: k141_24_6

48. R 3 Hydroxyacid Acyl CoA Synthetase  Acetylthio C60
   3 Hydroxy 6acetylthiohexanoic acid + ATP + CoA => 3 Hydroxy 6 acetylthiohexanoyl CoA + AMP + Diphosphate  (cytosol)

49. R 3 Hydroxyacid Acyl CoA Synthetase  C100
   3 hydroxydecanoic acid + ATP + CoA => (R)-Hydroxydecanoyl-CoA + AMP + Diphosphate  (cytosol)

50. R hydroxy acyl CoA thioesterase  C100
   (R)-Hydroxydecanoyl-CoA + H2O => 3 hydroxydecanoic acid + CoA + H+  (cytosol)
   Genes: k141_24_6

51. R 3 Hydroxyacid Acyl CoA Synthetase  C120
   3 Hydroxydodecanoic acid + ATP + CoA => (R)-3-Hydroxydodecanoyl-CoA + AMP + Diphosphate  (cytosol)

52. R hydroxy acyl CoA thioesterase  C120
   (R)-3-Hydroxydodecanoyl-CoA + H2O => 3 Hydroxydodecanoic acid + CoA + H+  (cytosol)
   Genes: k141_24_6

53. R 3 Hydroxyacid Acyl CoA Synthetase  C121
   3 Hydroxydodecanoic 5 en acid + ATP + CoA => (R)-Hydroxydodecanoyl-5-en-CoA + AMP + Diphosphate  (cytosol)

54. R hydroxy acyl CoA thioesterase  C121
   (R)-Hydroxydodecanoyl-5-en-CoA + H2O => 3 Hydroxydodecanoic 5 en acid + CoA + H+  (cytosol)
   Genes: k141_24_6

55. R 3 Hydroxyacid Acyl CoA Synthetase  C121d6
   3 Hydroxydodecanoic 6 en acid + ATP + CoA => 3 hydroxy 6Z dodedecenyl CoA + AMP + Diphosphate  (cytosol)

56. R hydroxy acyl CoA thioesterase  C121d6
   3 hydroxy 6Z dodedecenyl CoA + H2O => 3 Hydroxydodecanoic 6 en acid + CoA + H+  (cytosol)
   Genes: k141_24_6

57. R 3 Hydroxyacid Acyl CoA Synthetase  C140
   3 Hydroxytetradecanoic acid + ATP + CoA => (R)-3-hydroxytetradecanoyl-coa + AMP + Diphosphate  (cytosol)

58. R hydroxy acyl CoA thioesterase  C140
   (R)-3-hydroxytetradecanoyl-coa + H2O => 3 Hydroxytetradecanoic acid + CoA + H+  (cytosol)
   Genes: k141_24_6

59. R 3 Hydroxyacid Acyl CoA Synthetase  C141
   3 hydroxy cis myristol 7 en + ATP + CoA => (R)-3-hydroxy-cis-myristol-7-eoyl-CoA + AMP + Diphosphate  (cytosol)

60. R hydroxy acyl CoA thioesterase  C141
   (R)-3-hydroxy-cis-myristol-7-eoyl-CoA + H2O => 3 hydroxy cis myristol 7 en + CoA + H+  (cytosol)
   Genes: k141_24_6

61. R 3 Hydroxyacid Acyl CoA Synthetase  C142
   3 hydroxy 5Z 8Z tetradecedienic acid + ATP + CoA => 3 hydroxy 5Z 8Z tetradecedienyl CoA + AMP + Diphosphate  (cytosol)

62. 3 hydroxyacyl Coa dehydratase   3R  3 hydroxy 5Z 8Z  tetradecedienyl CoA
   3 hydroxy 5Z 8Z tetradecedienyl CoA <=> H2O + Trans cis cis tetradec 2 5 8 trienoyl CoA  (cytosol)

63. R hydroxy acyl CoA thioesterase  C142
   3 hydroxy 5Z 8Z tetradecedienyl CoA + H2O => 3 hydroxy 5Z 8Z tetradecedienic acid + CoA + H+  (cytosol)
   Genes: k141_24_6

64. R 3 Hydroxyacid Acyl CoA Synthetase  C160
   3 Hydroxyhexadecanoic acid + ATP + CoA => 3 Hydroxyhexadecanoyl CoA + AMP + Diphosphate  (cytosol)

65. R hydroxy acyl CoA thioesterase  C160
   3 Hydroxyhexadecanoyl CoA + H2O => 3 Hydroxyhexadecanoic acid + CoA + H+  (cytosol)
   Genes: k141_24_6

66. R 3 Hydroxyacid Acyl CoA Synthetase  C50
   3 Hydroxypentanoic acid + ATP + CoA => 3 Hydroxpypentoyl CoA + AMP + Diphosphate  (cytosol)

67. R hydroxy acyl CoA thioesterase  C50
   3 Hydroxpypentoyl CoA + H2O => 3 Hydroxypentanoic acid + CoA + H+  (cytosol)
   Genes: k141_24_6

68. R 3 Hydroxyacid Acyl CoA Synthetase  C60
   3 hydroxyhexanoic acid + ATP + CoA => (R)-Hydroxyhexanoyl-CoA + AMP + Diphosphate  (cytosol)

69. R hydroxy acyl CoA thioesterase  C60
   (R)-Hydroxyhexanoyl-CoA + H2O => 3 hydroxyhexanoic acid + CoA + H+  (cytosol)
   Genes: k141_24_6

70. R 3 Hydroxyacid Acyl CoA Synthetase  C80
   3 hydroxyoctanoic acid + ATP + CoA => (R)-Hydroxyoctanoyl-CoA + AMP + Diphosphate  (cytosol)

71. R hydroxy acyl CoA thioesterase  C80
   (R)-Hydroxyoctanoyl-CoA + H2O => 3 hydroxyoctanoic acid + CoA + H+  (cytosol)
   Genes: k141_24_6

72. R 3 Hydroxyacid Acyl CoA Synthetase  Acetylthio C40
   3 Hydroxy 4 acetylthiobutanoic acid + ATP + CoA => 3 Hydroxy 4 acetylthiobutanyl CoA + AMP + Diphosphate  (cytosol)

73. R hydroxy acetylthio acyl CoA thioesterase  Acetylthio C40
   3 Hydroxy 4 acetylthiobutanyl CoA + H2O => 3 Hydroxy 4 acetylthiobutanoic acid + CoA + H+  (cytosol)
   Genes: k141_24_6

Subsystem: PHAs Metabolism